iMM904_NADcorrected_1127_FTHFLm_YPD (tlawrence3/Tasmanian-Devil): Fatty Acid Metabolism
Organism: Saccharomyces cerevisiae S288C
3 reactions and 3 genes.

1. carnitine O aceyltransferase mitochondrial, EC 2.3.1.7
   O_Acetylcarnitine + Coenzyme_A <-> Acetyl_CoA + L_Carnitine  (mitochondrion)
   Genes: CAT2 [YML042W]

2. carnitine O acetyltransferase reverse direction peroxisomal, EC 2.3.1.7
   Acetyl_CoA + L_Carnitine <-> O_Acetylcarnitine + Coenzyme_A  (peroxisome)
   Genes: CAT2 [YML042W]

3. carnitine O acetyltransferase, EC 2.3.1.7
   Acetyl_CoA + L_Carnitine <-> O_Acetylcarnitine + Coenzyme_A  (cytoplasm)
   Genes: YAT1 [YAR035W] or YAT2 [YER024W]

Genes: CAT2, YAT1, YAT2